One subsystem of KBase model GCF_000236665.1, a genome-scale metabolic model of Azospira oryzae PS: 34 reactions and 27 genes.
The model file names no subsystems; reactions are grouped by the subsystem or pathway that their identifiers have in BiGG, VMH, KEGG or MetaCyc, so a group may be only a fragment of its pathway.

- 4 H+ + UroporphyrinogenI <=> 4 CO2 + CoproporphyrinogenI in the cytosol. Uroporphyrinogen I carboxy-lyase (EC 4.1.1.37), encoded by DSUI_RS03890.
- S-Adenosyl-L-methionine + Cobalt-precorrin 4 <=> S-Adenosyl-homocysteine + H+ + Cobalt-precorrin 5 in the cytosol. cobalt-precorrin-4 methyltransferase (EC 2.1.1.133), encoded by DSUI_RS14475.
- S-Adenosyl-L-methionine + Precorrin 2 <=> S-Adenosyl-homocysteine + H+ + Precorrin 3A in the cytosol. S-Adenosyl-L-methionine:precorrin-4 C20-methyltransferase (EC 2.1.1.130), encoded by DSUI_RS14500.
- S-Adenosyl-L-methionine + Precorrin 4 <=> S-Adenosyl-homocysteine + H+ + Precorrin 5 in the cytosol. S-adenosyl-L-methionine:precorrin-4 C11 methyltransferase (EC 2.1.1.133), encoded by DSUI_RS14475.
- 2 5-Aminolevulinate => 2 H2O + H+ + Porphobilinogen in the cytosol. 5-aminolevulinate hydro-lyase (adding 5-aminolevulinate and cyclizing; porphobilinogen-forming) (EC 4.2.1.24), encoded by DSUI_RS06355.
- H2O + 4 Porphobilinogen => 4 NH3 + Hydroxymethylbilane in the cytosol. porphobilinogen:(4-[2-carboxyethyl]-3-[carboxymethyl]pyrrol-2-yl)methyltransferase (hydrolysing) (EC 2.5.1.61, 4.3.1.8), encoded by DSUI_RS07810.
- Hydroxymethylbilane <=> H2O + UroporphyrinogenIII in the cytosol. Hydroxymethylbilane hydro-lyase(cyclizing) (EC 4.2.1.75), encoded by DSUI_RS07805.
- 4 H+ + UroporphyrinogenIII <=> 4 CO2 + CoproporphyrinogenIII in the cytosol. Uroporphyrinogen-III carboxy-lyase (EC 4.1.1.37), encoded by DSUI_RS03890.
- 2 S-Adenosyl-L-methionine + CoproporphyrinogenIII <=> 2 CO2 + 2 L-Methionine + ProtoporphyrinogenIX + 2 5'-Deoxyadenosine in the cytosol. coproporphyrinogen-III:S-adenosyl-L-methionine oxidoreductase(decarboxylating) (EC 1.3.98.3, 1.3.99.22), encoded by DSUI_RS08035.
- O2 + 2 H+ + CoproporphyrinogenIII <=> 2 H2O + 2 CO2 + ProtoporphyrinogenIX in the cytosol. Coproporphyrinogen:oxygen oxidoreductase(decarboxylating) (EC 1.3.3.3), encoded by DSUI_RS07785.
- 3 O2 + 2 ProtoporphyrinogenIX => 6 H2O + 2 Protoporphyrin in the cytosol. Protoporphyrinogen-IX:oxygen oxidoreductase (EC 1.3.3.4), no gene assigned.
- Protoporphyrin + Fe2+ <=> Heme + 2 H+ in the cytosol. protoheme ferro-lyase (protoporphyrin-forming) (EC 4.99.1.1), encoded by DSUI_RS15055.
- H+ + L-Threonine phosphate => CO2 + (R)-1-Aminopropan-2-yl phosphate in the cytosol. L-threonine-O-3-phosphate carboxy-lyase (EC 4.1.1.81), encoded by DSUI_RS02610.
- ATP + (R)-1-Aminopropan-2-yl phosphate + Adenosylcobyric acid <=> ADP + Phosphate + H+ + Adenosyl cobinamide phosphate in the cytosol. adenosylcobyric acid:(R)-1-aminopropan-2-yl phosphate ligase (EC 6.3.1.10), encoded by DSUI_RS02615 and DSUI_RS15885.
- ATP + Adenosyl cobinamide <=> ADP + H+ + Adenosyl cobinamide phosphate in the cytosol. Adenosyl cobinamide kinase (EC 2.7.1.156), encoded by DSUI_RS02280.
- GTP + Adenosyl cobinamide phosphate <=> PPi + H+ + Adenosylcobinamide-GDP in the cytosol. Adenosyl cobinamide phosphate guanyltransferase (EC 2.7.7.62), encoded by DSUI_RS02280.
- alpha-Ribazole + Adenosylcobinamide-GDP <=> H+ + GMP + Calomide in the cytosol. Adenosylcobalamin 5'-phosphate synthase (EC 2.7.8.26), encoded by DSUI_RS02270.
- GTP + Adenosyl cobinamide <=> GDP + H+ + Adenosyl cobinamide phosphate in the cytosol. rxn04413 (EC 2.7.1.156), encoded by DSUI_RS02280.
- 5-Aminolevulinate <=> L-Glutamate1-semialdehyde in the cytosol. (S)-4-Amino-5-oxopentanoate 4,5-aminomutase (EC 5.4.3.8), encoded by DSUI_RS03230.
- NADPH + H+ + L-Glutamyl-tRNA-Glu <=> NADP + L-Glutamate1-semialdehyde + tRNA-Glu in the cytosol. L-glutamate-semialdehyde: NADP+ oxidoreductase(L-glutamyl-tRNA(Glu)-forming) (EC 1.2.1.70), encoded by DSUI_RS00600.
- ATP + L-Glutamate + tRNA-Glu => PPi + AMP + H+ + L-Glutamyl-tRNA-Glu in the cytosol. L-Glutamate:tRNA(Glu) ligase (AMP-forming) (EC 6.1.1.17, 6.1.1.24), encoded by DSUI_RS13660.
- 2 H+ + Cobalt-precorrin 8 <=> Cobyrinate in the cytosol. precorrin-8X methylmutase (EC 5.4.1.2, 5.4.99.60), encoded by DSUI_RS14485.
- FMNH2 + 2 Cob(II)yrinate diamide <=> FMN + 3 H+ + 2 Cob(I)yrinate diamide in the cytosol. cob(II)yrinic acid-a,c-diamide:FMN oxidoreductase (EC 1.16.8.1), encoded by DSUI_RS00255.
- ATP + H+ + Cob(I)yrinate diamide <=> Triphosphate + Adenosyl cobyrinate diamide in the cytosol. ATP:cob(I)yrinic acid-a,c-diamide Cobeta-adenosyltransferase (EC 2.5.1.17), encoded by DSUI_RS02570.
- ATP + H+ + Cobinamide <=> Triphosphate + Adenosyl cobinamide in the cytosol. ATP:cobinamide Cobeta-adenosyltransferase (EC 2.5.1.17), encoded by DSUI_RS02570.
- ATP + 1-Aminopropan-2-ol + Adenosylcobyric acid <=> ADP + Phosphate + H+ + Adenosyl cobinamide in the cytosol. adenosylcobyric acid:(R)-1-aminopropan-2-ol ligase (ADP-forming) (EC 6.3.1.10), encoded by DSUI_RS02615 and DSUI_RS15885.
- 4 H2O + 4 ATP + 4 L-Glutamine + Adenosyl cobyrinate diamide <=> 4 ADP + 4 Phosphate + 4 L-Glutamate + 4 H+ + Adenosylcobyric acid in the cytosol. adenosylcobyric acid synthase (glutamine-hydrolysing) (EC 6.3.5.10), encoded by DSUI_RS02620.
- Nicotinate ribonucleotide + Dimethylbenzimidazole <=> H+ + Niacin + alpha-Ribazole 5'-phosphate in the cytosol. Nicotinate-nucleotide:dimethylbenzimidazole phospho-D-ribosyltransferase (EC 2.4.2.21), encoded by DSUI_RS02275.
- H2O + alpha-Ribazole 5'-phosphate => Phosphate + alpha-Ribazole in the cytosol. alpha-ribazole 5-phosphate phosphatase (EC 3.1.3.73), encoded by DSUI_RS02265.
- 2 H+ + Siroheme <=> Sirohydrochlorin + Fe2+ in the cytosol. S-Adenosyl-L-methionine:uroporphyrin-III C-methyltransferase (EC 4.99.1.4), encoded by DSUI_RS14525.
- Co2+ + Sirohydrochlorin <=> 2 H+ + Cobalt-precorrin 2 in the cytosol. sirohydrochlorin cobalt-lyase (EC 4.99.1.3), encoded by DSUI_RS08905 and DSUI_RS14480.
- O2 + 4 H+ + 4 Fe2+ <=> 2 H2O + 4 fe3 in the cytosol. Fe(II):oxygen oxidoreductase (EC 1.16.3.1), encoded by DSUI_RS03970.
- 3 H+ + Precorrin 8 <=> Hydrogenobyrinate in the cytosol. Precorrin 8X 11,12-methylmutase (EC 5.4.1.2, 5.4.99.61), encoded by DSUI_RS14485.
- NAD + Precorrin 2 => NADH + 2 H+ + Sirohydrochlorin in the cytosol. S-Adenosyl-L-methionine:uroporphyrin-III C-methyltransferase (EC 1.3.1.76), no gene assigned.

Subsystem: Porphyrin and chlorophyll metabolism